Transport in Acaryochloris sp. CCMEE 5410
Subsystem of Acaryochloris_sp__CCMEE_5410_SEED_model (sandialabs/RetSynth), a genome-scale metabolic model of Acaryochloris sp. CCMEE 5410. It holds 83 reactions and 127 genes.
The model file names no subsystems; reactions are grouped by the subsystem or pathway that their identifiers have in BiGG, VMH, KEGG or MetaCyc, so a group may be only a fragment of its pathway.

1. Dipeptide transport via ABC system (met-ala) (rxn05536_c0), EC 3.A.1.5.-
   ATP [cytosol_0] + H2O [cytosol_0] + met-L-ala-L [extracellular_0] => H+ [cytosol_0] + Phosphate [cytosol_0] + ADP [cytosol_0] + met-L-ala-L [cytosol_0]
   Genes: kb|g.735.peg.618 or kb|g.735.peg.6986 or (kb|g.735.peg.639 or kb|g.735.peg.6892 or kb|g.735.peg.2658) or kb|g.735.peg.6723 or (kb|g.735.peg.487 or kb|g.735.peg.1552 or kb|g.735.peg.4101)

2. L-Valine-ABC transport (rxn05168_c0), EC 3.6.3.22
   ATP [cytosol_0] + H2O [cytosol_0] + L-Valine [extracellular_0] => H+ [cytosol_0] + Phosphate [cytosol_0] + ADP [cytosol_0] + L-Valine [cytosol_0]
   Genes: (kb|g.735.peg.3712 or kb|g.735.peg.493) or kb|g.735.peg.260 or kb|g.735.peg.6122 or kb|g.735.peg.5389 or kb|g.735.peg.613

3. Dipeptide transport via ABC system (ala-leu) (rxn05544_c0), EC 3.6.3.23, 3.A.1.5.-
   ATP [cytosol_0] + H2O [cytosol_0] + Ala-Leu [extracellular_0] => H+ [cytosol_0] + Phosphate [cytosol_0] + ADP [cytosol_0] + Ala-Leu [cytosol_0]
   Genes: kb|g.735.peg.618 or kb|g.735.peg.6986 or (kb|g.735.peg.639 or kb|g.735.peg.6892 or kb|g.735.peg.2658) or kb|g.735.peg.6723 or (kb|g.735.peg.487 or kb|g.735.peg.1552 or kb|g.735.peg.4101)

4. Gly-Cys ABC transporters (rxn12848_c0), EC 3.A.1.5.-
   ATP [cytosol_0] + Gly-Cys [extracellular_0] + H2O [cytosol_0] => Gly-Cys [cytosol_0] + Phosphate [cytosol_0] + ADP [cytosol_0]
   Genes: kb|g.735.peg.618 or kb|g.735.peg.6986 or (kb|g.735.peg.639 or kb|g.735.peg.6892 or kb|g.735.peg.2658) or kb|g.735.peg.6723 or (kb|g.735.peg.487 or kb|g.735.peg.1552 or kb|g.735.peg.4101)

5. NAD(P) transhydrogenase (rxn10125_c0), EC 1.6.1.1
   2 H+ [extracellular_0] + NADP [cytosol_0] + NADH [cytosol_0] <=> 2 H+ [cytosol_0] + NAD [cytosol_0] + NADPH [cytosol_0]
   Genes: kb|g.735.peg.3264 and kb|g.735.peg.3916

6. GLUt4i (rxn05298_c0)
   Na+ [extracellular_0] + L-Glutamate [extracellular_0] <=> Na+ [cytosol_0] + L-Glutamate [cytosol_0]
   Genes: kb|g.735.peg.6422 or kb|g.735.peg.4665

7. Orthophosphate-ABC transport (rxn05145_c0), EC 3.6.3.27, 3.A.1.7.-, 7.3.2.1
   ATP [cytosol_0] + H2O [cytosol_0] + Phosphate [extracellular_0] <=> H+ [cytosol_0] + 2 Phosphate [cytosol_0] + ADP [cytosol_0]
   Genes: (kb|g.735.peg.4087 or kb|g.735.peg.2747) and (kb|g.735.peg.4148 or kb|g.735.peg.2732) and (kb|g.735.peg.4975 or kb|g.735.peg.2869) and (kb|g.735.peg.2512 or kb|g.735.peg.2146 or kb|g.735.peg.4016 or kb|g.735.peg.6113 or kb|g.735.peg.119)

8. Gly-Try ABC transporters (rxn12851_c0), EC 3.A.1.5.-
   ATP [cytosol_0] + H2O [cytosol_0] + Gly-Tyr [extracellular_0] => Phosphate [cytosol_0] + ADP [cytosol_0] + Gly-Tyr [cytosol_0]
   Genes: kb|g.735.peg.618 or kb|g.735.peg.6986 or (kb|g.735.peg.639 or kb|g.735.peg.6892 or kb|g.735.peg.2658) or kb|g.735.peg.6723 or (kb|g.735.peg.487 or kb|g.735.peg.1552 or kb|g.735.peg.4101)

9. NADH dehydrogenase (ubiquinone-8 & 3.5 protons) (rxn10122_c0), EC 1.6.5.3
   4.5 H+ [cytosol_0] + Ubiquinone-8 [cytosol_0] + NADH [cytosol_0] <=> 3.5 H+ [extracellular_0] + Ubiquinol-8 [cytosol_0] + NAD [cytosol_0]
   Genes: (unknown gene and kb|g.735.peg.4376 and unknown genes and kb|g.735.peg.4272 and unknown genes or (kb|g.735.peg.3034 and (kb|g.735.peg.124 or kb|g.735.peg.7188) and kb|g.735.peg.1190 and kb|g.735.peg.464 and kb|g.735.peg.7011 and kb|g.735.peg.3358)

10. Spermidine-ABC transport (rxn05175_c0), EC 3.6.3.31
   ATP [cytosol_0] + H2O [cytosol_0] + Spermidine [extracellular_0] => H+ [cytosol_0] + Phosphate [cytosol_0] + Spermidine [cytosol_0] + ADP [cytosol_0]
   Genes: unknown genes and kb|g.735.peg.3913

11. Manganese-ABC transport (rxn05149_c0), EC 3.6.3.35, 3.A.1.15.-, 7.2.2.c
   ATP [cytosol_0] + H2O [cytosol_0] + Mn2+ [extracellular_0] => H+ [cytosol_0] + Phosphate [cytosol_0] + ADP [cytosol_0] + Mn2+ [cytosol_0]
   Genes: kb|g.735.peg.2706 and unknown gene and (kb|g.735.peg.2612 or kb|g.735.peg.2181) and (kb|g.735.peg.509 or kb|g.735.peg.2688 or kb|g.735.peg.650)

12. potassium transport out via proton antiport (rxn05596_c0), EC 2.A.37.-.-
   H+ [extracellular_0] + K+ [cytosol_0] <=> H+ [cytosol_0] + K+ [extracellular_0]
   Genes: kb|g.735.peg.6165 or kb|g.735.peg.2234 or kb|g.735.peg.2853 or (kb|g.735.peg.6450 or kb|g.735.peg.6340)

13. Dipeptide transport via ABC system (cgly) (rxn05539_c0), EC 3.6.3.23, 3.A.1.5.-
   ATP [cytosol_0] + H2O [cytosol_0] + Cys-Gly [extracellular_0] => H+ [cytosol_0] + Phosphate [cytosol_0] + ADP [cytosol_0] + Cys-Gly [cytosol_0]
   Genes: kb|g.735.peg.618 or kb|g.735.peg.6986 or (kb|g.735.peg.639 or kb|g.735.peg.6892 or kb|g.735.peg.2658) or kb|g.735.peg.6723 or (kb|g.735.peg.487 or kb|g.735.peg.1552 or kb|g.735.peg.4101)

14. Dipeptide transport via ABC system (ala-glu) (rxn05541_c0), EC 3.A.1.5.-
   ATP [cytosol_0] + H2O [cytosol_0] + ala-L-glu-L [extracellular_0] => H+ [cytosol_0] + Phosphate [cytosol_0] + ADP [cytosol_0] + ala-L-glu-L [cytosol_0]
   Genes: kb|g.735.peg.618 or kb|g.735.peg.6986 or (kb|g.735.peg.639 or kb|g.735.peg.6892 or kb|g.735.peg.2658) or kb|g.735.peg.6723 or (kb|g.735.peg.487 or kb|g.735.peg.1552 or kb|g.735.peg.4101)

15. Dipeptide transport via ABC system (gly-asp) (rxn05537_c0), EC 3.6.3.23
   gly-asp-L [extracellular_0] + ATP [cytosol_0] + H2O [cytosol_0] => H+ [cytosol_0] + gly-asp-L [cytosol_0] + Phosphate [cytosol_0] + ADP [cytosol_0]
   Genes: kb|g.735.peg.618 or kb|g.735.peg.6986 or (kb|g.735.peg.639 or kb|g.735.peg.6892 or kb|g.735.peg.2658) or kb|g.735.peg.6723 or (kb|g.735.peg.487 or kb|g.735.peg.1552 or kb|g.735.peg.4101)

16. cytochrome oxidase bo3 (ubiquinol-8: 2.5 protons) (rxn10113_c0)
   2.5 H+ [cytosol_0] + Ubiquinol-8 [cytosol_0] + 0.5 O2 [cytosol_0] => 2.5 H+ [extracellular_0] + H2O [cytosol_0] + Ubiquinone-8 [cytosol_0]
   Genes: (kb|g.735.peg.1037 and kb|g.735.peg.1941) or (kb|g.735.peg.4845 and unknown genes

17. cytochrome-c oxidase (H+/e- = 2) (rxn10043_c0), EC 1.9.3.1
   6 H+ [cytosol_0] + 2 Cytochrome c2+ [cytosol_0] + 0.5 O2 [cytosol_0] <=> 4 H+ [extracellular_0] + H2O [cytosol_0] + 2 Cytochrome c3+ [cytosol_0]
   Genes: unknown gene and kb|g.735.peg.134 and kb|g.735.peg.705 and kb|g.735.peg.878

18. Dipeptide transport via ABC system (ala-his) (rxn05543_c0), EC 3.6.3.23, 3.A.1.5.-
   ATP [cytosol_0] + H2O [cytosol_0] + Ala-His [extracellular_0] => H+ [cytosol_0] + Phosphate [cytosol_0] + Ala-His [cytosol_0] + ADP [cytosol_0]
   Genes: kb|g.735.peg.618 or kb|g.735.peg.6986 or (kb|g.735.peg.639 or kb|g.735.peg.6892 or kb|g.735.peg.2658) or kb|g.735.peg.6723 or (kb|g.735.peg.487 or kb|g.735.peg.1552 or kb|g.735.peg.4101)

19. Gly-Leu ABC transporters (rxn12849_c0), EC 3.A.1.5.-
   ATP [cytosol_0] + Gly-Leu [extracellular_0] + H2O [cytosol_0] => Gly-Leu [cytosol_0] + Phosphate [cytosol_0] + ADP [cytosol_0]
   Genes: kb|g.735.peg.618 or kb|g.735.peg.6986 or (kb|g.735.peg.639 or kb|g.735.peg.6892 or kb|g.735.peg.2658) or kb|g.735.peg.6723 or (kb|g.735.peg.487 or kb|g.735.peg.1552 or kb|g.735.peg.4101)

20. Dipeptide transport via ABC system (ala-asp) (rxn05533_c0), EC 3.6.3.23, 3.A.1.5.-
   ATP [cytosol_0] + H2O [cytosol_0] + ala-L-asp-L [extracellular_0] => H+ [cytosol_0] + Phosphate [cytosol_0] + ADP [cytosol_0] + ala-L-asp-L [cytosol_0]
   Genes: kb|g.735.peg.618 or kb|g.735.peg.6986 or (kb|g.735.peg.639 or kb|g.735.peg.6892 or kb|g.735.peg.2658) or kb|g.735.peg.6723 or (kb|g.735.peg.487 or kb|g.735.peg.1552 or kb|g.735.peg.4101)

21. chromate transport out via proton antiport (rxn05526_c0), EC 2.A.51.-.-
   H+ [extracellular_0] + chromate [cytosol_0] <=> H+ [cytosol_0] + chromate [extracellular_0]
   Genes: kb|g.735.peg.4280

22. maltohexaose transport via ABC system (rxn10174_c0)
   ATP [cytosol_0] + H2O [cytosol_0] + Maltohexaose [extracellular_0] => H+ [cytosol_0] + Phosphate [cytosol_0] + Maltohexaose [cytosol_0] + ADP [cytosol_0]
   Genes: kb|g.735.peg.4959 or (kb|g.735.peg.4784 or kb|g.735.peg.3278 or kb|g.735.peg.7498) or kb|g.735.peg.3587 or kb|g.735.peg.3846

23. L-Proline-ABC transport (rxn05165_c0), EC 3.6.3.22
   ATP [cytosol_0] + H2O [cytosol_0] + L-Proline [extracellular_0] => H+ [cytosol_0] + Phosphate [cytosol_0] + L-Proline [cytosol_0] + ADP [cytosol_0]
   Genes: kb|g.735.peg.7500 or (kb|g.735.peg.1944 or kb|g.735.peg.995)

24. PIt6 (rxn05312_c0), EC 2.A.20.-.-
   H+ [cytosol_0] + Phosphate [cytosol_0] => H+ [extracellular_0] + Phosphate [extracellular_0]
   Genes: kb|g.735.peg.636

25. Dipeptide transport via ABC system (ala-gln) (rxn05540_c0), EC 3.6.3.23, 3.A.1.5.-
   ATP [cytosol_0] + H2O [cytosol_0] + Ala-Gln [extracellular_0] => H+ [cytosol_0] + Phosphate [cytosol_0] + ADP [cytosol_0] + Ala-Gln [cytosol_0]
   Genes: kb|g.735.peg.618 or kb|g.735.peg.6986 or (kb|g.735.peg.639 or kb|g.735.peg.6892 or kb|g.735.peg.2658) or kb|g.735.peg.6723 or (kb|g.735.peg.487 or kb|g.735.peg.1552 or kb|g.735.peg.4101)

26. L-Isoleucine-ABC transport (rxn05179_c0), EC 3.6.3.22
   ATP [cytosol_0] + H2O [cytosol_0] + L-Isoleucine [extracellular_0] => H+ [cytosol_0] + Phosphate [cytosol_0] + ADP [cytosol_0] + L-Isoleucine [cytosol_0]
   Genes: (kb|g.735.peg.3712 or kb|g.735.peg.493) or kb|g.735.peg.260 or kb|g.735.peg.6122 or kb|g.735.peg.613 or kb|g.735.peg.5389

27. PIt8 (rxn05313_c0), EC 2.A.58.-.-
   3 Na+ [extracellular_0] + Phosphate [extracellular_0] <=> 3 Na+ [cytosol_0] + Phosphate [cytosol_0]
   Genes: kb|g.735.peg.4936

28. Ammonia transport via diffusion (rxn05466_c0)
   NH3 [extracellular_0] <=> NH3 [cytosol_0]
   Genes: kb|g.735.peg.1665 or kb|g.735.peg.7149 or kb|g.735.peg.2661 or kb|g.735.peg.5581 or kb|g.735.peg.1340 or kb|g.735.peg.1762

29. Betaine-ABC transport (rxn05181_c0), EC 3.A.1.12.-
   ATP [cytosol_0] + BET [extracellular_0] + H2O [cytosol_0] => H+ [cytosol_0] + BET [cytosol_0] + Phosphate [cytosol_0] + ADP [cytosol_0]
   Genes: kb|g.735.peg.7500 or (kb|g.735.peg.1944 or kb|g.735.peg.995)

30. L-Leucine-ABC transport (rxn05161_c0), EC 3.6.3.22
   ATP [cytosol_0] + H2O [cytosol_0] + L-Leucine [extracellular_0] => H+ [cytosol_0] + Phosphate [cytosol_0] + ADP [cytosol_0] + L-Leucine [cytosol_0]
   Genes: (kb|g.735.peg.3712 or kb|g.735.peg.493) or kb|g.735.peg.260 or kb|g.735.peg.6122 or kb|g.735.peg.613 or kb|g.735.peg.5389

31. iron (II) transport via ABC system (rxn05555_c0)
   ATP [cytosol_0] + H2O [cytosol_0] + Fe2+ [extracellular_0] => H+ [cytosol_0] + Phosphate [cytosol_0] + Fe2+ [cytosol_0] + ADP [cytosol_0]
   Genes: kb|g.735.peg.7323 or kb|g.735.peg.2039

32. chlorideion transport out via diffusion (rxn10473_c0)
   Cl- [extracellular_0] <=> Cl- [cytosol_0]
   Genes: kb|g.735.peg.70 or kb|g.735.peg.4179

33. Biotin ABC transporter (rxn05223_c0)
   ATP [cytosol_0] + H2O [cytosol_0] + BIOT [extracellular_0] => H+ [cytosol_0] + Phosphate [cytosol_0] + BIOT [cytosol_0] + ADP [cytosol_0]
   Genes: kb|g.735.peg.4464

34. Dipeptide transport via ABC system (gly-glu) (rxn05534_c0)
   ATP [cytosol_0] + H2O [cytosol_0] + gly-glu-L [extracellular_0] => H+ [cytosol_0] + Phosphate [cytosol_0] + gly-glu-L [cytosol_0] + ADP [cytosol_0]
   Genes: kb|g.735.peg.618 or kb|g.735.peg.6986 or (kb|g.735.peg.639 or kb|g.735.peg.6892 or kb|g.735.peg.2658) or kb|g.735.peg.6723 or (kb|g.735.peg.487 or kb|g.735.peg.1552 or kb|g.735.peg.4101)

35. phosphate ABC transporter permease protein (rxn11268_c0)
   H+ [cytosol_0] + PPi [cytosol_0] => H+ [extracellular_0] + PPi [extracellular_0]
   Genes: kb|g.735.peg.636

36. Potassium uptake (rxn05206_c0), EC 1.A.1.-.-
   K+ [extracellular_0] <=> K+ [cytosol_0]
   Genes: kb|g.735.peg.3796 or kb|g.735.peg.5988 or kb|g.735.peg.4778 or kb|g.735.peg.121 or kb|g.735.peg.3313 or kb|g.735.peg.5150 or kb|g.735.peg.5130 or kb|g.735.peg.5452 or kb|g.735.peg.2433 or kb|g.735.peg.5964 or kb|g.735.peg.4660

37. Dipeptide transport via ABC system (gly-gln) (rxn05547_c0), EC 3.6.3.23, 3.A.1.5.-
   ATP [cytosol_0] + H2O [cytosol_0] + Gly-Gln [extracellular_0] => H+ [cytosol_0] + Phosphate [cytosol_0] + ADP [cytosol_0] + Gly-Gln [cytosol_0]
   Genes: kb|g.735.peg.618 or kb|g.735.peg.6986 or (kb|g.735.peg.639 or kb|g.735.peg.6892 or kb|g.735.peg.2658) or kb|g.735.peg.6723 or (kb|g.735.peg.487 or kb|g.735.peg.1552 or kb|g.735.peg.4101)

38. Dipeptide transport via ABC system (gly-asn) (rxn05546_c0), EC 3.A.1.5.-
   gly-asn-L [extracellular_0] + ATP [cytosol_0] + H2O [cytosol_0] => H+ [cytosol_0] + gly-asn-L [cytosol_0] + Phosphate [cytosol_0] + ADP [cytosol_0]
   Genes: kb|g.735.peg.618 or kb|g.735.peg.6986 or (kb|g.735.peg.639 or kb|g.735.peg.6892 or kb|g.735.peg.2658) or kb|g.735.peg.6723 or (kb|g.735.peg.487 or kb|g.735.peg.1552 or kb|g.735.peg.4101)

39. cadmium transport out via ABC system (rxn05516_c0), EC 3.6.3.3, 3.6.3.46, 3.A.3.-.-
   ATP [cytosol_0] + H2O [cytosol_0] + Cd2+ [cytosol_0] => H+ [cytosol_0] + Phosphate [cytosol_0] + Cd2+ [extracellular_0] + ADP [cytosol_0]
   Genes: kb|g.735.peg.5109 or kb|g.735.peg.3768 or kb|g.735.peg.4831 or kb|g.735.peg.3510 or kb|g.735.peg.2519 or kb|g.735.peg.3892 or kb|g.735.peg.3647 or kb|g.735.peg.3978 or kb|g.735.peg.3696 or kb|g.735.peg.2018

40. cadminum transport out via antiport (rxn05517_c0)
   H+ [extracellular_0] + Cd2+ [cytosol_0] + K+ [extracellular_0] <=> H+ [cytosol_0] + Cd2+ [extracellular_0] + K+ [cytosol_0]
   Genes: kb|g.735.peg.7254 or kb|g.735.peg.7459

41. Maltotriose transport via ABC system (rxn05608_c0), EC 3.6.3.18
   ATP [cytosol_0] + H2O [cytosol_0] + Amylotriose [extracellular_0] => H+ [cytosol_0] + Phosphate [cytosol_0] + ADP [cytosol_0] + Amylotriose [cytosol_0]
   Genes: kb|g.735.peg.3587 and (kb|g.735.peg.4784 or kb|g.735.peg.3278 or kb|g.735.peg.7498) and kb|g.735.peg.4959 and kb|g.735.peg.3846

42. calcium transport in/out via proton antiporter (rxn05514_c0), EC 2.A.19.-.-
   H+ [extracellular_0] + Ca2+ [cytosol_0] <=> H+ [cytosol_0] + Ca2+ [extracellular_0]
   Genes: kb|g.735.peg.1212

43. Mercury (Hg+2) ABC transporter (rxn10343_c0)
   ATP [cytosol_0] + H2O [cytosol_0] + Hg2+ [cytosol_0] => H+ [cytosol_0] + Phosphate [cytosol_0] + ADP [cytosol_0] + Hg2+ [extracellular_0]
   Genes: kb|g.735.peg.5109 or kb|g.735.peg.3768 or kb|g.735.peg.4831 or kb|g.735.peg.3510 or kb|g.735.peg.2519 or kb|g.735.peg.3892 or kb|g.735.peg.3647 or kb|g.735.peg.3978 or kb|g.735.peg.3696 or kb|g.735.peg.2018

44. sulfate transport in via proton symport (rxn05651_c0), EC 2.A.53.-.-
   H+ [extracellular_0] + Sulfate [extracellular_0] <=> H+ [cytosol_0] + Sulfate [cytosol_0]
   Genes: kb|g.735.peg.6735 or kb|g.735.peg.5865 or kb|g.735.peg.317 or kb|g.735.peg.2115 or kb|g.735.peg.5262 or kb|g.735.peg.5158

45. L-lactate reversible transport via proton symport (rxn05602_c0)
   H+ [extracellular_0] + L-Lactate [extracellular_0] <=> H+ [cytosol_0] + L-Lactate [cytosol_0]
   Genes: kb|g.735.peg.3384 or kb|g.735.peg.4238

46. Dipeptide transport via ABC system (ala-gly) (rxn05542_c0), EC 3.6.3.23, 3.A.1.5.-
   ATP [cytosol_0] + H2O [cytosol_0] + L-alanylglycine [extracellular_0] => H+ [cytosol_0] + Phosphate [cytosol_0] + L-alanylglycine [cytosol_0] + ADP [cytosol_0]
   Genes: kb|g.735.peg.618 or kb|g.735.peg.6986 or (kb|g.735.peg.639 or kb|g.735.peg.6892 or kb|g.735.peg.2658) or kb|g.735.peg.6723 or (kb|g.735.peg.487 or kb|g.735.peg.1552 or kb|g.735.peg.4101)

47. nitrate transport in via proton symport (rxn05627_c0)
   H+ [extracellular_0] + Nitrate [extracellular_0] <=> H+ [cytosol_0] + Nitrate [cytosol_0]
   Genes: kb|g.735.peg.665

48. Nitrate reductase (Menaquinol-8) (rxn10121_c0)
   2 H+ [cytosol_0] + Nitrate [cytosol_0] + Menaquinol 8 [cytosol_0] <=> Nitrite [cytosol_0] + 2 H+ [extracellular_0] + H2O [cytosol_0] + Menaquinone 8 [cytosol_0]
   Genes: kb|g.735.peg.992 or kb|g.735.peg.541

49. nitrite transport in via proton symport (rxn05625_c0)
   Nitrite [extracellular_0] + H+ [extracellular_0] <=> Nitrite [cytosol_0] + H+ [cytosol_0]
   Genes: kb|g.735.peg.665

50. NADH dehydrogenase (menaquinone-8 & 2 protons) (rxn10123_c0), EC 1.6.5.3
   3 H+ [cytosol_0] + NADH [cytosol_0] + Menaquinone 8 [cytosol_0] => 2 H+ [extracellular_0] + NAD [cytosol_0] + Menaquinol 8 [cytosol_0]
   Genes: kb|g.735.peg.3034 and (kb|g.735.peg.124 or kb|g.735.peg.7188) and kb|g.735.peg.1190 and kb|g.735.peg.464 and kb|g.735.peg.7011 and kb|g.735.peg.3358

51. cytochrome oxidase bd (menaquinol-8: 2 protons) (rxn10806_c0)
   2 H+ [cytosol_0] + 0.5 O2 [cytosol_0] + Menaquinol 8 [cytosol_0] => 2 H+ [extracellular_0] + H2O [cytosol_0] + Menaquinone 8 [cytosol_0]
   Genes: kb|g.735.peg.1037 or kb|g.735.peg.1941 or kb|g.735.peg.4845

52. Nitrate reductase (Ubiquinol-8) (rxn10120_c0), EC 1.7.99.4
   2 H+ [cytosol_0] + Ubiquinol-8 [cytosol_0] + Nitrate [cytosol_0] => Nitrite [cytosol_0] + 2 H+ [extracellular_0] + H2O [cytosol_0] + Ubiquinone-8 [cytosol_0]
   Genes: kb|g.735.peg.541

53. Proton sodium antiport (rxn05209_c0)
   H+ [cytosol_0] + Na+ [extracellular_0] <=> H+ [extracellular_0] + Na+ [cytosol_0]
   Genes: (unknown gene and (kb|g.735.peg.2331 or kb|g.735.peg.752 or kb|g.735.peg.2140 or kb|g.735.peg.4259 or kb|g.735.peg.5101 or kb|g.735.peg.5726)) or (kb|g.735.peg.2331 or kb|g.735.peg.752 or kb|g.735.peg.2140 or kb|g.735.peg.4259 or kb|g.735.peg.5101 or kb|g.735.peg.5726)

54. Dipeptide transport via ABC system (gly-met) (rxn05535_c0), EC 3.6.3.23, 3.A.1.5.-
   ATP [cytosol_0] + Gly-Met [extracellular_0] + H2O [cytosol_0] => H+ [cytosol_0] + Gly-Met [cytosol_0] + Phosphate [cytosol_0] + ADP [cytosol_0]
   Genes: kb|g.735.peg.618 or kb|g.735.peg.6986 or (kb|g.735.peg.639 or kb|g.735.peg.6892 or kb|g.735.peg.2658) or kb|g.735.peg.6723 or (kb|g.735.peg.487 or kb|g.735.peg.1552 or kb|g.735.peg.4101)

55. Uracil ion-coupled transport (rxn05197_c0), EC 2.A.40.-.-
   Uracil [extracellular_0] + H+ [extracellular_0] <=> Uracil [cytosol_0] + H+ [cytosol_0]
   Genes: kb|g.735.peg.4618

56. Lead (Pb+2) ABC transporter (rxn10344_c0)
   ATP [cytosol_0] + H2O [cytosol_0] + Pb [cytosol_0] => H+ [cytosol_0] + Phosphate [cytosol_0] + ADP [cytosol_0] + Pb [extracellular_0]
   Genes: kb|g.735.peg.5109 or kb|g.735.peg.3768 or kb|g.735.peg.4831 or kb|g.735.peg.3510 or kb|g.735.peg.2519 or kb|g.735.peg.3892 or kb|g.735.peg.3647 or kb|g.735.peg.3978 or kb|g.735.peg.3696 or kb|g.735.peg.2018

57. cobalt transport in/out via permease (no H+) (rxn10474_c0)
   Co2+ [cytosol_0] <=> Co2+ [extracellular_0]
   Genes: kb|g.735.peg.5366 or kb|g.735.peg.5015

58. Maltose-ABC transport (rxn05170_c0), EC 3.6.3.18, 3.6.3.19, 3.A.1.1.-
   ATP [cytosol_0] + Maltose [extracellular_0] + H2O [cytosol_0] => H+ [cytosol_0] + Maltose [cytosol_0] + Phosphate [cytosol_0] + ADP [cytosol_0]
   Genes: kb|g.735.peg.4959 or (kb|g.735.peg.3587 and (kb|g.735.peg.4784 or kb|g.735.peg.3278 or kb|g.735.peg.7498) and kb|g.735.peg.3846)

59. Gly-Phe ABC transporters (rxn12850_c0), EC 3.A.1.5.-
   Gly-Phe [extracellular_0] + ATP [cytosol_0] + H2O [cytosol_0] => Gly-Phe [cytosol_0] + Phosphate [cytosol_0] + ADP [cytosol_0]
   Genes: kb|g.735.peg.618 or kb|g.735.peg.6986 or (kb|g.735.peg.639 or kb|g.735.peg.6892 or kb|g.735.peg.2658) or kb|g.735.peg.6723 or (kb|g.735.peg.487 or kb|g.735.peg.1552 or kb|g.735.peg.4101)

60. NADH dehydrogenase (demethylmenaquinone-8 & 2.8 protons) (rxn10124_c0), EC 1.6.5.3
   3.8 H+ [cytosol_0] + NADH [cytosol_0] + 2-Demethylmenaquinone 8 [cytosol_0] <=> 2.8 H+ [extracellular_0] + NAD [cytosol_0] + 2-Demethylmenaquinol 8 [cytosol_0]
   Genes: kb|g.735.peg.3034 and (kb|g.735.peg.124 or kb|g.735.peg.7188) and kb|g.735.peg.1190 and kb|g.735.peg.464 and kb|g.735.peg.7011 and kb|g.735.peg.3358

61. Urea transport via facilitate diffusion (rxn05667_c0)
   Urea [extracellular_0] <=> Urea [cytosol_0]
   Genes: unknown gene

62. Putrescine-ABC transport (rxn05163_c0), EC 3.6.3.31
   Putrescine [extracellular_0] + ATP [cytosol_0] + H2O [cytosol_0] => H+ [cytosol_0] + Putrescine [cytosol_0] + Phosphate [cytosol_0] + ADP [cytosol_0]
   Genes: unknown genes and kb|g.735.peg.3913

63. Dipeptide transport via ABC system (ala-thr) (rxn05545_c0), EC 3.A.1.5.-
   ATP [cytosol_0] + H2O [cytosol_0] + ala-L-Thr-L [extracellular_0] => H+ [cytosol_0] + Phosphate [cytosol_0] + ala-L-Thr-L [cytosol_0] + ADP [cytosol_0]
   Genes: kb|g.735.peg.618 or kb|g.735.peg.6986 or (kb|g.735.peg.639 or kb|g.735.peg.6892 or kb|g.735.peg.2658) or kb|g.735.peg.6723 or (kb|g.735.peg.487 or kb|g.735.peg.1552 or kb|g.735.peg.4101)

64. Dipeptide transport via ABC system (gly-pro-L) (rxn05538_c0), EC 3.A.1.5.-
   ATP [cytosol_0] + gly-pro-L [extracellular_0] + H2O [cytosol_0] => H+ [cytosol_0] + gly-pro-L [cytosol_0] + Phosphate [cytosol_0] + ADP [cytosol_0]
   Genes: kb|g.735.peg.618 or kb|g.735.peg.6986 or (kb|g.735.peg.639 or kb|g.735.peg.6892 or kb|g.735.peg.2658) or kb|g.735.peg.6723 or (kb|g.735.peg.487 or kb|g.735.peg.1552 or kb|g.735.peg.4101)

65. hydrogenase (ubiquinone-8: 2 protons) (rxn10118_c0), EC 1.18.99.1
   2 H+ [cytosol_0] + Ubiquinone-8 [cytosol_0] + H2 [cytosol_0] => 2 H+ [extracellular_0] + Ubiquinol-8 [cytosol_0]
   Genes: kb|g.735.peg.1037 and unknown genes

66. Fe3+-ABC transport (rxn05195_c0), EC 3.6.3.30, 7.2.2.e
   fe3 [extracellular_0] + ATP [cytosol_0] + H2O [cytosol_0] => fe3 [cytosol_0] + H+ [cytosol_0] + Phosphate [cytosol_0] + ADP [cytosol_0]
   Genes: unknown gene

67. H2Ot5 (rxn05319_c0)
   H2O [cytosol_0] => H2O [extracellular_0]
   Genes: unknown gene

68. CO2 transport via diffusion (rxn05467_c0)
   CO2 [extracellular_0] <=> CO2 [cytosol_0]
   Genes: unknown gene

69. O2 transport via diffusion (rxn05468_c0)
   O2 [extracellular_0] <=> O2 [cytosol_0]
   Genes: unknown gene

70. Menaquinone transport (rxn12664_e0)
   Menaquinone 7 [extracellular_0] => Menaquinone 7 [cytosol_0]
   Genes: unknown gene

71. 4-Hydroxybenzoate transport via proton symport (rxn12549_e0)
   4-Hydroxybenzoate [extracellular_0] + H+ [extracellular_0] => 4-Hydroxybenzoate [cytosol_0] + H+ [cytosol_0]
   Genes: unknown gene

72. dTMP transport in/out via proton symport (rxn05679_e0)
   H+ [extracellular_0] + dTMP [extracellular_0] => H+ [cytosol_0] + dTMP [cytosol_0]
   Genes: unknown gene

73. Trimetaphosphate transport in via proton symport (rxn05722_e0)
   Thiamine phosphate [extracellular_0] + H+ [extracellular_0] => Thiamine phosphate [cytosol_0] + H+ [cytosol_0]
   Genes: unknown gene

74. riboflavin transport in/out via proton symport (rxn05645_e0)
   H+ [extracellular_0] + Riboflavin [extracellular_0] => H+ [cytosol_0] + Riboflavin [cytosol_0]
   Genes: unknown gene

75. L-tryptophan transport in via proton symport (rxn05663_e0), EC 2.A.3.1.-
   L-Tryptophan [extracellular_0] + H+ [extracellular_0] => L-Tryptophan [cytosol_0] + H+ [cytosol_0]
   Genes: unknown gene

76. Cobinamide transport via ABC system (rxn10449_e0), EC 7.6.2.g
   ATP [cytosol_0] + H2O [cytosol_0] + Cobinamide [extracellular_0] => H+ [cytosol_0] + Phosphate [cytosol_0] + ADP [cytosol_0] + Cobinamide [cytosol_0]
   Genes: unknown gene

77. FOLt (rxn05255_e0)
   H+ [extracellular_0] + Folate [extracellular_0] => H+ [cytosol_0] + Folate [cytosol_0]
   Genes: unknown gene

78. magnesium transport in/out via permease (no H+) (rxn05616_c0), EC 1.A.35.-.-
   Mg [cytosol_0] <=> Mg [extracellular_0]
   Genes: (kb|g.735.peg.5366 or kb|g.735.peg.5015) or kb|g.735.peg.4169

79. magnesium transport via ABC system (rxn10571_c0), EC 3.6.3.2, 7.2.2.m
   ATP [cytosol_0] + H2O [cytosol_0] + Mg [extracellular_0] => H+ [cytosol_0] + Phosphate [cytosol_0] + ADP [cytosol_0] + Mg [cytosol_0]
   Genes: unknown gene

80. ZN2t4 (rxn05315_c0)
   H+ [extracellular_0] + K+ [extracellular_0] + Zn2+ [cytosol_0] <=> H+ [cytosol_0] + K+ [cytosol_0] + Zn2+ [extracellular_0]
   Genes: kb|g.735.peg.7254 or kb|g.735.peg.7459

81. Zinc-ABC transport (rxn05150_c0), EC 3.A.1.15.-, 7.2.2.s
   ATP [cytosol_0] + H2O [cytosol_0] + Zn2+ [extracellular_0] => H+ [cytosol_0] + Phosphate [cytosol_0] + ADP [cytosol_0] + Zn2+ [cytosol_0]
   Genes: unknown gene and (kb|g.735.peg.2624 or kb|g.735.peg.7112) and unknown gene

82. Copper transport via ABC system (rxn10481_c0)
   Cu2+ [extracellular_0] + ATP [cytosol_0] + H2O [cytosol_0] => Cu2+ [cytosol_0] + H+ [cytosol_0] + Phosphate [cytosol_0] + ADP [cytosol_0]
   Genes: kb|g.735.peg.5109 or kb|g.735.peg.3768 or kb|g.735.peg.4831 or kb|g.735.peg.3510 or kb|g.735.peg.2519 or kb|g.735.peg.3892 or kb|g.735.peg.3647 or kb|g.735.peg.3978 or kb|g.735.peg.3696 or kb|g.735.peg.2018

83. Copper export via ATPase (rxn05528_c0), EC 3.6.3.-, 3.6.3.4, 3.A.3.-.-
   Cu2+ [cytosol_0] + ATP [cytosol_0] + H2O [cytosol_0] => Cu2+ [extracellular_0] + H+ [cytosol_0] + Phosphate [cytosol_0] + ADP [cytosol_0]
   Genes: kb|g.735.peg.5109 or kb|g.735.peg.3768 or kb|g.735.peg.4831 or kb|g.735.peg.3510 or kb|g.735.peg.2519 or kb|g.735.peg.3892 or kb|g.735.peg.3647 or kb|g.735.peg.3978 or kb|g.735.peg.3696 or kb|g.735.peg.2018

Genes: kb|g.735.peg.618, kb|g.735.peg.6986, kb|g.735.peg.639, kb|g.735.peg.6892, kb|g.735.peg.2658, kb|g.735.peg.6723, kb|g.735.peg.487, kb|g.735.peg.1552, kb|g.735.peg.4101, kb|g.735.peg.3712, kb|g.735.peg.493, kb|g.735.peg.260, kb|g.735.peg.6122, kb|g.735.peg.5389, kb|g.735.peg.613, kb|g.735.peg.5366, kb|g.735.peg.5015, kb|g.735.peg.4169, kb|g.735.peg.3264, kb|g.735.peg.3916, kb|g.735.peg.6422, kb|g.735.peg.4665, kb|g.735.peg.7254, kb|g.735.peg.7459, kb|g.735.peg.4087, kb|g.735.peg.2747, kb|g.735.peg.4148, kb|g.735.peg.2732, kb|g.735.peg.4975, kb|g.735.peg.2869, kb|g.735.peg.2512, kb|g.735.peg.2146, kb|g.735.peg.4016, kb|g.735.peg.6113, kb|g.735.peg.119, kb|g.735.peg.1037, kb|g.735.peg.1941, kb|g.735.peg.4845, kb|g.735.peg.4376, kb|g.735.peg.4272, kb|g.735.peg.3034, kb|g.735.peg.124, kb|g.735.peg.7188, kb|g.735.peg.1190, kb|g.735.peg.464, kb|g.735.peg.7011, kb|g.735.peg.3358, kb|g.735.peg.3913, kb|g.735.peg.2706, kb|g.735.peg.2612, kb|g.735.peg.2181, kb|g.735.peg.509, kb|g.735.peg.2688, kb|g.735.peg.650, kb|g.735.peg.992, kb|g.735.peg.541, kb|g.735.peg.6165, kb|g.735.peg.2234, kb|g.735.peg.2853, kb|g.735.peg.6450, kb|g.735.peg.6340, kb|g.735.peg.134, kb|g.735.peg.705, kb|g.735.peg.878, kb|g.735.peg.4280, kb|g.735.peg.4959, kb|g.735.peg.4784, kb|g.735.peg.3278, kb|g.735.peg.7498, kb|g.735.peg.3587, kb|g.735.peg.3846, kb|g.735.peg.7500, kb|g.735.peg.1944, kb|g.735.peg.995, kb|g.735.peg.636, kb|g.735.peg.4936, kb|g.735.peg.1665, kb|g.735.peg.7149, kb|g.735.peg.2661, kb|g.735.peg.5581, kb|g.735.peg.1340, kb|g.735.peg.1762, kb|g.735.peg.7323, kb|g.735.peg.2039, kb|g.735.peg.70, kb|g.735.peg.4179, kb|g.735.peg.4464, kb|g.735.peg.2624, kb|g.735.peg.7112, kb|g.735.peg.3796, kb|g.735.peg.5988, kb|g.735.peg.4778, kb|g.735.peg.121, kb|g.735.peg.3313, kb|g.735.peg.5150, kb|g.735.peg.5130, kb|g.735.peg.5452, kb|g.735.peg.2433, kb|g.735.peg.5964, kb|g.735.peg.4660, kb|g.735.peg.5109, kb|g.735.peg.3768, kb|g.735.peg.4831, kb|g.735.peg.3510, kb|g.735.peg.2519, kb|g.735.peg.3892, kb|g.735.peg.3647, kb|g.735.peg.3978, kb|g.735.peg.3696, kb|g.735.peg.2018, kb|g.735.peg.1212, kb|g.735.peg.6735, kb|g.735.peg.5865, kb|g.735.peg.317, kb|g.735.peg.2115, kb|g.735.peg.5262, kb|g.735.peg.5158, kb|g.735.peg.3384, kb|g.735.peg.4238, kb|g.735.peg.665, kb|g.735.peg.2331, kb|g.735.peg.752, kb|g.735.peg.2140, kb|g.735.peg.4259, kb|g.735.peg.5101, kb|g.735.peg.5726, kb|g.735.peg.4618